One subsystem of Enterobacter-Hormaechei (paromita98/RECONSTRUCTION-OF-GENOME-SCALE-METABOLIC-MODEL), a genome-scale metabolic model of Enterobacter hormaechei: 44 reactions and 6 genes.

1. Succinate:CoA ligase (ADP-forming), EC 6.2.1.5
   ATP + CoA + Succinate <-> Phosphate + ADP + Succinyl-CoA  (cytosol)
   Genes: NZ_CP035385_1_1327880_1329043 and NZ_CP035385_1_1329046_1329912

2. Succinyl-CoA:acetyl-CoA C-acyltransferase, EC 2.3.1.16
   CoA + 3-Oxoadipyl-CoA -> Acetyl-CoA + Succinyl-CoA  (cytosol)
   Genes: NZ_CP035385_1_2227437_2228636 or NZ_CP035385_1_3798799_3797633

3. (S)-3-Hydroxybutanoyl-CoA:NAD+ oxidoreductase, EC 1.1.1.35
   NAD + (S)-3-Hydroxybutyryl-CoA <-> H+ + NADH + Acetoacetyl-CoA  (cytosol)
   Genes: NZ_CP035385_1_3338516_3336381 or NZ_CP035385_1_4609742_4611928

4. Itaconate:CoA ligase (ADP-forming), EC 6.2.1.5
   H+ + ATP + CoA + Itaconate <-> Phosphate + ADP + Itaconyl-CoA  (cytosol)
   Genes: NZ_CP035385_1_1327880_1329043 and NZ_CP035385_1_1329046_1329912

5. 3-Hydroxypropionyl-CoA hydro-lyase, EC 4.2.1.17
   3-Hydroxypropanoyl-CoA <-> H2O + Acrylyl-CoA  (cytosol)
   Genes: NZ_CP035385_1_3338516_3336381 or NZ_CP035385_1_4609742_4611928

6. 3-Hydroxyisopentyl-CoA hydro-lyase, EC 4.2.1.17
   3-Hydroxyisovaleryl-CoA <-> H2O + H+ + Dimethylacryloyl-CoA  (cytosol)
   Genes: NZ_CP035385_1_3338516_3336381 or NZ_CP035385_1_4609742_4611928

7. (S)-3-Hydroxydodecanoyl-CoA hydro-lyase, EC 4.2.1.17
   (S)-3-Hydroxydodecanoyl-CoA <-> H2O + (2E)-Dodecenoyl-CoA  (cytosol)
   Genes: NZ_CP035385_1_3338516_3336381 or NZ_CP035385_1_4609742_4611928

8. (2S,3S)-3-Hydroxy-2-methylbutanoyl-CoA hydro-liase, EC 4.2.1.17
   2-methyl-3-hydroxy-butyryl-CoA <-> H2O + Tiglyl-CoA  (cytosol)
   Genes: NZ_CP035385_1_3338516_3336381 or NZ_CP035385_1_4609742_4611928

9. Enoyl-CoA-hydratase-1, EC 4.2.1.17
   H2O + H+ + Tiglyl-CoA <-> 3-Hydroxy-2-methyl-butyryl-CoA  (cytosol)
   Genes: NZ_CP035385_1_3338516_3336381 or NZ_CP035385_1_4609742_4611928

10. (S)-3-Hydroxyisobutyryl-CoA hydro-lyase, EC 4.2.1.17
   H2O + Methacrylyl-CoA <-> (S)-3-Hydroxyisobutyryl-CoA  (cytosol)
   Genes: NZ_CP035385_1_3338516_3336381 or NZ_CP035385_1_4609742_4611928

11. (S)-3-Hydroxyhexadecanoyl-CoA:NAD+ oxidoreductase, EC 1.1.1.35
   NAD + (S)-3-Hydroxyhexadecanoyl-CoA <-> H+ + NADH + 3-Oxopalmitoyl-CoA  (cytosol)
   Genes: NZ_CP035385_1_3338516_3336381 or NZ_CP035385_1_4609742_4611928

12. (S)-3-Hydroxyhexadecanoyl-CoA hydro-lyase, EC 4.2.1.17
   (S)-3-Hydroxyhexadecanoyl-CoA <-> H2O + (2E)-Hexadecenoyl-CoA  (cytosol)
   Genes: NZ_CP035385_1_3338516_3336381 or NZ_CP035385_1_4609742_4611928

13. (S)-3-Hydroxydodecanoyl-CoA:NAD+ oxidoreductase, EC 1.1.1.35
   NAD + (S)-3-Hydroxydodecanoyl-CoA <-> H+ + NADH + 3-Oxododecanoyl-CoA  (cytosol)
   Genes: NZ_CP035385_1_3338516_3336381 or NZ_CP035385_1_4609742_4611928

14. (S)-Hydroxydecanoyl-CoA:NAD+ oxidoreductase, EC 1.1.1.35
   NAD + (S)-Hydroxydecanoyl-CoA <-> H+ + NADH + 3-Oxodecanoyl-CoA  (cytosol)
   Genes: NZ_CP035385_1_3338516_3336381 or NZ_CP035385_1_4609742_4611928

15. (S)-Hydroxydecanoyl-CoA hydro-lyase, EC 4.2.1.17
   (S)-Hydroxydecanoyl-CoA <-> H2O + (2E)-Decenoyl-CoA  (cytosol)
   Genes: NZ_CP035385_1_3338516_3336381 or NZ_CP035385_1_4609742_4611928

16. (S)-Hydroxyoctanoyl-CoA:NAD+ oxidoreductase, EC 1.1.1.35
   NAD + (S)-Hydroxyoctanoyl-CoA <-> H+ + NADH + 3-Oxooctanoyl-CoA  (cytosol)
   Genes: NZ_CP035385_1_3338516_3336381 or NZ_CP035385_1_4609742_4611928

17. (S)-Hydroxyoctanoyl-CoA hydro-lyase, EC 4.2.1.17
   (S)-Hydroxyoctanoyl-CoA <-> H2O + (2E)-Octenoyl-CoA  (cytosol)
   Genes: NZ_CP035385_1_3338516_3336381 or NZ_CP035385_1_4609742_4611928

18. (S)-Hydroxyhexanoyl-CoA:NAD+ oxidoreductase, EC 1.1.1.35
   NAD + (S)-Hydroxyhexanoyl-CoA <-> H+ + NADH + 3-Oxohexanoyl-CoA  (cytosol)
   Genes: NZ_CP035385_1_3338516_3336381 or NZ_CP035385_1_4609742_4611928

19. (S)-Hydroxyhexanoyl-CoA hydro-lyase, EC 4.2.1.17
   (S)-Hydroxyhexanoyl-CoA <-> H2O + (2E)-Hexenoyl-CoA  (cytosol)
   Genes: NZ_CP035385_1_3338516_3336381 or NZ_CP035385_1_4609742_4611928

20. 3alpha,7alpha,24-trihydroxy-5beta-cholestanoyl-CoA:NAD+ oxidoreductase, EC 1.1.1.35
   NAD + 3alpha,7alpha,24-Trihydroxy-5beta-cholestanoyl-CoA <-> H+ + NADH + 3alpha,7alpha-Dihydroxy-5beta-24-oxocholestanoyl-CoA  (cytosol)
   Genes: NZ_CP035385_1_3338516_3336381 or NZ_CP035385_1_4609742_4611928

21. 3alpha,7alpha,12alpha,24-tetrahydroxy-5beta-cholestanoyl-CoA:NAD+ oxidoreductase, EC 1.1.1.35
   NAD + 3alpha,7alpha,12alpha,24-Tetrahydroxy-5beta-cholestanoyl-CoA <-> H+ + NADH + 3alpha,7alpha,12alpha-Trihydroxy-5beta-24-oxocholestanoyl-CoA  (cytosol)
   Genes: NZ_CP035385_1_3338516_3336381 or NZ_CP035385_1_4609742_4611928

22. 3alpha,7alpha,12alpha,24-tetrahydroxy-5beta-cholestanoyl-CoA:NAD+ oxidoreductase, EC 1.1.1.35
   NAD + (24R,25R)-3alpha,7alpha,12alpha,24-Tetrahydroxy-5beta-cholestan-26- oyl-CoA <-> H+ + NADH + 3alpha,7alpha,12alpha-Trihydroxy-5beta-24-oxocholestanoyl-CoA  (cytosol)
   Genes: NZ_CP035385_1_3338516_3336381 or NZ_CP035385_1_4609742_4611928

23. (3S)-3-Hydroxyacyl-CoA:NAD+ oxidoreductase, EC 1.1.1.35
   NAD + (Hydroxymethylphenyl)succinyl-CoA <-> H+ + NADH + Benzoylsuccinyl-CoA  (cytosol)
   Genes: NZ_CP035385_1_3338516_3336381 or NZ_CP035385_1_4609742_4611928

24. cis-2-Methyl-5-isopropylhexa-2,5-dienoyl-CoA hydro-lyase, EC 4.2.1.17
   H2O + cis-2-Methyl-5-isopropylhexa-2,5-dienoyl-CoA <-> 3-Hydroxy-2,6-dimethyl-5-methylene-heptanoyl-CoA  (cytosol)
   Genes: NZ_CP035385_1_3338516_3336381 or NZ_CP035385_1_4609742_4611928

25. trans-2-Methyl-5-isopropylhexa-2,5-dienoyl-CoA hydro-lyase, EC 4.2.1.17
   H2O + trans-2-Methyl-5-isopropylhexa-2,5-dienoyl-CoA <-> 3-Hydroxy-2,6-dimethyl-5-methylene-heptanoyl-CoA  (cytosol)
   Genes: NZ_CP035385_1_3338516_3336381 or NZ_CP035385_1_4609742_4611928

26. (S)-3-hydroxyacyl-CoA:NAD+ oxidoreductase, EC 1.1.1.35
   H+ + NADH + 3-Oxoadipyl-CoA -> NAD + (3S)-3-Hydroxyadipyl-CoA  (cytosol)
   Genes: NZ_CP035385_1_3338516_3336381 or NZ_CP035385_1_4609742_4611928

27. (3S)-3-hydroxyacyl-CoA hydro-lyase, EC 4.2.1.17
   H2O + 5-Carboxy-2-pentenoyl-CoA <-> H+ + (3S)-3-Hydroxyadipyl-CoA  (cytosol)
   Genes: NZ_CP035385_1_3338516_3336381 or NZ_CP035385_1_4609742_4611928

28. (3S)-3-Hydroxyacyl-CoA:NAD+ oxidoreductase, EC 1.1.1.35
   NAD + (S)-3-Hydroxyacyl-CoA <-> H+ + NADH + 3-Oxoacyl-CoA  (cytosol)
   Genes: NZ_CP035385_1_3338516_3336381 or NZ_CP035385_1_4609742_4611928

29. (3S)-3-Hydroxyacyl-CoA hydro-lyase, EC 4.2.1.17
   (S)-3-Hydroxyacyl-CoA <-> H2O + trans-2-Enoyl-CoA  (cytosol)
   Genes: NZ_CP035385_1_3338516_3336381 or NZ_CP035385_1_4609742_4611928

30. (3R)-3-Hydroxyacyl-CoA hydro-lyase, EC 4.2.1.17
   (R)-3-Hydroxyacyl-CoA <-> H2O + cis-2,3-Dehydroacyl-CoA  (cytosol)
   Genes: NZ_CP035385_1_3338516_3336381 or NZ_CP035385_1_4609742_4611928

31. (S)-3-Hydroxytetradecanoyl-CoA:NAD+ oxidoreductase, EC 1.1.1.35
   H+ + NADH + 3-Oxotetradecanoyl-CoA -> NAD + (S)-3-Hydroxytetradecanoyl-CoA  (cytosol)
   Genes: NZ_CP035385_1_3338516_3336381 or NZ_CP035385_1_4609742_4611928

32. (S)-3-Hydroxytetradecanoyl-CoA hydro-lyase, EC 4.2.1.17
   (S)-3-Hydroxytetradecanoyl-CoA <-> H2O + (2E)-Tetradecenoyl-CoA  (cytosol)
   Genes: NZ_CP035385_1_3338516_3336381 or NZ_CP035385_1_4609742_4611928

33. rxn07679, EC 4.2.1.17
   3-Hydroxy-OPC8-CoA <-> H2O + trans-2-Enoyl-OPC8-CoA  (cytosol)
   Genes: NZ_CP035385_1_3338516_3336381 or NZ_CP035385_1_4609742_4611928

34. rxn07680, EC 1.1.1.35
   NAD + 3-Hydroxy-OPC8-CoA <-> H+ + NADH + 3-Oxo-OPC8-CoA  (cytosol)
   Genes: NZ_CP035385_1_3338516_3336381 or NZ_CP035385_1_4609742_4611928

35. rxn07683, EC 4.2.1.17
   3-Hydroxy-OPC6-CoA <-> H2O + trans-2-Enoyl-OPC6-CoA  (cytosol)
   Genes: NZ_CP035385_1_3338516_3336381 or NZ_CP035385_1_4609742_4611928

36. rxn07684, EC 1.1.1.35
   NAD + 3-Hydroxy-OPC6-CoA <-> H+ + NADH + 3-Oxo-OPC6-CoA  (cytosol)
   Genes: NZ_CP035385_1_3338516_3336381 or NZ_CP035385_1_4609742_4611928

37. rxn07687, EC 4.2.1.17
   3-Hydroxy-OPC4-CoA <-> H2O + trans-2-Enoyl-OPC4-CoA  (cytosol)
   Genes: NZ_CP035385_1_3338516_3336381 or NZ_CP035385_1_4609742_4611928

38. rxn07688, EC 1.1.1.35
   NAD + 3-Hydroxy-OPC4-CoA <-> H+ + NADH + 3-Oxo-OPC4-CoA  (cytosol)
   Genes: NZ_CP035385_1_3338516_3336381 or NZ_CP035385_1_4609742_4611928

39. 3-hydroxy-5-methylhex-4-enoyl-CoA hydro-lyase, EC 4.2.1.17
   H2O + (2E)-5-Methylhexa-2,4-dienoyl-CoA <-> 3-Hydroxy-5-methylhex-4-enoyl-CoA  (cytosol)
   Genes: NZ_CP035385_1_3338516_3336381 or NZ_CP035385_1_4609742_4611928

40. 3-hydroxy-5-methylhex-4-enoyl-CoA:NAD+ oxidoreductase, EC 1.1.1.35
   NAD + 3-Hydroxy-5-methylhex-4-enoyl-CoA <-> H+ + NADH + 5-Methyl-3-oxo-4-hexenoyl-CoA  (cytosol)
   Genes: NZ_CP035385_1_3338516_3336381 or NZ_CP035385_1_4609742_4611928

41. 3-hydroxyacyl-CoA dehydratase (3-hydroxyoctadecanoyl-CoA), EC 4.2.1.17
   (S)-3-Hydroxyoctadecanoyl-CoA <-> H2O + (2E)-Octadecenoyl-CoA  (cytosol)
   Genes: NZ_CP035385_1_3338516_3336381 or NZ_CP035385_1_4609742_4611928

42. 3-hydroxyacyl-CoA dehydrogenase (3-oxooctadecanoyl-CoA), EC 1.1.1.35
   NAD + (S)-3-Hydroxyoctadecanoyl-CoA -> H+ + NADH + 3-Oxostearoyl-CoA  (cytosol)
   Genes: NZ_CP035385_1_3338516_3336381 or NZ_CP035385_1_4609742_4611928

43. Enoyl-CoA hydratase, EC 4.2.1.17
   H2O + H+ + Methacrylyl-CoA <-> 3-Hydroxyisobutyryl-CoA  (cytosol)
   Genes: NZ_CP035385_1_3338516_3336381 or NZ_CP035385_1_4609742_4611928

44. 3-Hydroxy-2-methylpropanoate:NAD+ oxidoreductase, EC 1.1.1.35
   NAD + (2R)-3-hydroxy-2-methylpropanoate <-> H+ + NADH + (2S)-2-methyl-3-oxopropanoate  (cytosol)
   Genes: NZ_CP035385_1_3338516_3336381 or NZ_CP035385_1_4609742_4611928

Genes: NZ_CP035385_1_1327880_1329043, NZ_CP035385_1_1329046_1329912, NZ_CP035385_1_2227437_2228636, NZ_CP035385_1_3798799_3797633, NZ_CP035385_1_3338516_3336381, NZ_CP035385_1_4609742_4611928

Subsystem: adipate degradation